Cardiolipin Biosynthesis CL(i-14:0/19:0/i-22:0/i-22:0) (SMP0245747, PW247503)

Organism: Homo sapiens
Category: Metabolite Pathway / Metabolic

Description
Cardiolipin (CL) is an important component of the inner mitochondrial membrane where it constitutes about 20% of the total lipid composition. It is essential for the optimal function of numerous enzymes that are involved in mitochondrial energy metabolism (Wikipedia). Cardiolipin biosynthesis occurs mainly in the mitochondria, but there also exists an alternative synthesis route for CDP-diacylglycerol that takes place in the endoplasmic reticulum. This second route may supplement this pathway. All membrane-localized enzymes are coloured dark green in the image. First, dihydroxyacetone phosphate (or glycerone phosphate) from glycolysis is used by the cytosolic enzyme glycerol-3-phosphate dehydrogenase [NAD(+)] to synthesize sn-glycerol 3-phosphate. Second, the mitochondrial outer membrane enzyme glycerol-3-phosphate acyltransferase esterifies an acyl-group to the sn-1 position of sn-glycerol 3-phosphate to form 1-acyl-sn-glycerol 3-phosphate (lysophosphatidic acid or LPA). Third, the enzyme 1-acyl-sn-glycerol-3-phosphate acyltransferase converts LPA into phosphatidic acid (PA or 1,2-diacyl-sn-glycerol 3-phosphate) by esterifying an acyl-group to the sn-2 position of the glycerol backbone. PA is then transferred to the inner mitochondrial membrane to continue cardiolipin synthesis. Fourth, magnesium-dependent phosphatidate cytidylyltransferase catalyzes the conversion of PA into CDP-diacylglycerol. Fifth, CDP-diacylglycerol--glycerol-3-phosphate 3-phosphatidyltransferase synthesizes phosphatidylglycerophosphate (PGP). Sixth, phosphatidylglycerophosphatase and protein-tyrosine phosphatase dephosphorylates PGP to form phosphatidylglycerol (PG). Last, cardiolipin synthase catalyzes the synthesis of cardiolipin by transferring a phosphatidyl group from a second CDP-diacylglycerol to PG. It requires a divalent metal cation cofactor.

Proteins
Glycerol-3-phosphate dehydrogenase [NAD(+)], cytoplasmic (GPD1, P21695); 1-Acyl-sn-glycerol-3-phosphate acyltransferase epsilon (AGPAT5, Q9NUQ2); Phosphatidate cytidylyltransferase 2 (CDS2, O95674); CDP-diacylglycerol--glycerol-3-phosphate 3-phosphatidyltransferase, mitochondrial (PGS1, Q32NB8); Phosphatidylglycerophosphatase and protein-tyrosine phosphatase 1 (PTPMT1, Q8WUK0); Cardiolipin synthase (CRLS1, Q9UJA2); Glycerol-3-phosphate acyltransferase

Genes in the diagram
GPAM

Metabolites
CDP-DG(i-22:0/i-22:0); Coenzyme A; Cytidine monophosphate; Cytidine triphosphate; Dihydroxyacetone phosphate; Glycerol 3-phosphate; Hydrogen Ion; Isotetradecanoyl-CoA; LysoPA(i-14:0/0:0); NAD; NADH; Nonadecanoyl-CoA; PG(16:0/16:0); Phosphate; Pyrophosphate; Water

Reactions among these elements
1. Dihydroxyacetone phosphate + NADH => Glycerol 3-phosphate + NAD; enzyme: Glycerol-3-phosphate dehydrogenase [NAD(+)], cytoplasmic (GPD1)
2. Isotetradecanoyl-CoA + Glycerol 3-phosphate => Coenzyme A + LysoPA(i-14:0/0:0); enzyme: Glycerol-3-phosphate acyltransferase (GPAM)

References
PMID 16678169, PMID 21173190, PMID 22409430, PMID 18238778, PMID 16460752, PMID 24549054, PMID 7772607, PMID 14702039, PMID 17974005